Pathway: Ribosome - Pseudoalteromonas sp. APM04
KEGG pathway psad03010
Organism: Pseudoalteromonas sp. APM04 (Prokaryotes > Bacteria > other Gammaproteobacteria > Pseudoalteromonas)
Derived from the reference map by orthology, which does not show that the pathway is active here.
Only part of this genome's gene assignments is listed here.
Class: Genetic Information Processing > Translation

Genes
rplK (MTP24_14645): large subunit ribosomal protein L11 [K02867]
rplN (MTP24_01215): large subunit ribosomal protein L14 [K02874]
rplP (MTP24_15095): large subunit ribosomal protein L16 [K02878]
rplT (MTP24_07575): large subunit ribosomal protein L20 [K02887]
rplU (MTP24_13800): large subunit ribosomal protein L21 [K02888]
rplV (MTP24_15105): large subunit ribosomal protein L22 [K02890]
rpmA (MTP24_13795): large subunit ribosomal protein L27 [K02899]
rpmB (MTP24_13755): large subunit ribosomal protein L28 [K02902]
rpmC (MTP24_15090): large subunit ribosomal protein L29 [K02904]
rplC (MTP24_15130): large subunit ribosomal protein L3 [K02906]
rpmD (MTP24_01255): large subunit ribosomal protein L30 [K02907]
rpmG (MTP24_13750): large subunit ribosomal protein L33 [K02913]
rpmH (MTP24_15955): large subunit ribosomal protein L34 [K02914]
rpmJ (MTP24_01270): large subunit ribosomal protein L36 [K02919]
rplE (MTP24_01225): large subunit ribosomal protein L5 [K02931]
rpsA (MTP24_07730): small subunit ribosomal protein S1 [K02945]
rpsL (MTP24_14615): small subunit ribosomal protein S12 [K02950]
rpsM (MTP24_01275): small subunit ribosomal protein S13 [K02952]
rpsN (MTP24_01230): small subunit ribosomal protein S14 [K02954]
rpsP (MTP24_04705): small subunit ribosomal protein S16 [K02959]
rpsR (MTP24_12955): small subunit ribosomal protein S18 [K02963]
rpsS (MTP24_15110): small subunit ribosomal protein S19 [K02965]
rpsB (MTP24_10905): small subunit ribosomal protein S2 [K02967]
rpsU (MTP24_14020): small subunit ribosomal protein S21 [K02970]
rpsC (MTP24_15100): small subunit ribosomal protein S3 [K02982]
rpsD (MTP24_01285): small subunit ribosomal protein S4 [K02986]
rpsE (MTP24_01250): small subunit ribosomal protein S5 [K02988]
rpsG (MTP24_14610): small subunit ribosomal protein S7 [K02992]
rpsI (MTP24_02725): small subunit ribosomal protein S9 [K02996]
